drosopterin and aurodrosopterin biosynthesis in Isoalcanivorax pacificus
Subsystem of Alcanivorax-pacificus (paromita98/RECONSTRUCTION-OF-GENOME-SCALE-METABOLIC-MODEL), a genome-scale metabolic model of Isoalcanivorax pacificus. It holds 6 reactions and 2 genes.

reaction | equation | compartment | EC | gene rule | PMID
rxn00299_c0: GTP 7,8-8,9-dihydrolase | H2O + GTP => 2 H+ + Formate + 7,8-Dihydroneopterin 3'-triphosphate | cytosol | 3.5.4.16 | NZ_CP004387_1_2434365_2434919 | -
rxn03419_c0: formamidopyrimidine nucleoside triphosphate amidohydrolase | H2O + Formamidopyrimidine nucleoside triphosphate <=> H+ + Formate + 2,5-Diaminopyrimidine nucleoside triphosphate | cytosol | 3.5.4.16 | NZ_CP004387_1_2434365_2434919 | -
rxn03421_c0: 2,5-Diaminopyrimidine nucleoside triphosphate mutase | 2,5-Diaminopyrimidine nucleoside triphosphate <=> 2,5-Diamino-6-(5'-triphosphoryl-3',4'-trihydroxy-2'-oxopentyl)- amino-4-oxopyrimidine | cytosol | 3.5.4.16 | NZ_CP004387_1_2434365_2434919 | -
rxn03174_c0: 2-Amino-4-hydroxy-6-(erythro-1,2,3-trihydroxypropyl) dihydropteridine triphosphate hydrolase | 2,5-Diamino-6-(5'-triphosphoryl-3',4'-trihydroxy-2'-oxopentyl)- amino-4-oxopyrimidine => H2O + 7,8-Dihydroneopterin 3'-triphosphate | cytosol | 3.5.4.16 | NZ_CP004387_1_2434365_2434919 | -
rxn02986_c0: 2-amino-4-hydroxy-6-(erythro-1,2,3-trihydroxypropyl) dihydropteridine triphosphate lyase | 7,8-Dihydroneopterin 3'-triphosphate <=> Triphosphate + 6-Pyruvoyltetrahydropterin | cytosol | 4.2.3.12, 4.6.1.10 | NZ_CP004387_1_3434802_3435647 | -
rxn00302_c0: GTP 8,9-hydrolase | H2O + GTP => H+ + Formamidopyrimidine nucleoside triphosphate | cytosol | 3.5.4.16 | NZ_CP004387_1_2434365_2434919 | -